serotonin degradation in an organism or community that the file does not name
Subsystem of GCF_000203855.3_ASM20385v3_genomic (zimmmermann-kogadeeva-group/GEMsembler), a genome-scale metabolic model of an organism or community that the file does not name. It holds 58 reactions and 12 genes.

1. 2,5-dioxopentanoate:NADP+ 5-oxidoreductase, EC 1.2.1.3, 1.1.1.70
   H2O + NADP + 2,5-Dioxopentanoate <-> 2 H+ + NADPH + 2-Oxoglutarate  (cytosol)
   Genes: NC_004567.2_47266_48648 or NC_004567.2_2751340_2752707

2. Ethanol:NAD+ oxidoreductase, EC 1.1.1.1
   NAD + Ethanol <-> H+ + NADH + Acetaldehyde  (cytosol)
   Genes: NC_004567.2_3285168_3282628

3. Acetaldehyde:NAD+ oxidoreductase, EC 1.2.1.3, 1.1.1.70
   H2O + NAD + Acetaldehyde -> 2 H+ + NADH + Acetate  (cytosol)
   Genes: NC_004567.2_47266_48648 or NC_004567.2_2751340_2752707

4. 3-aminopropanal:NAD+ oxidoreductase, EC 1.2.1.3, 1.1.1.70
   2 H+ + NADH + beta-Alanine <-> H2O + NAD + 3-Aminopropanal  (cytosol)
   Genes: NC_004567.2_47266_48648 or NC_004567.2_2751340_2752707

5. Glycerol:NAD+ oxidoreductase, EC 1.1.1.1
   NAD + Glycerol <-> H+ + NADH + D-Glyceraldehyde  (cytosol)
   Genes: NC_004567.2_3285168_3282628 or NC_004567.2_2497200_2496424 or NC_004567.2_3018741_3017896 or NC_004567.2_203381_204208

6. D-Glyceraldehyde:NAD+ oxidoreductase, EC 1.2.1.3, 1.1.1.70
   H2O + NAD + D-Glyceraldehyde -> 2 H+ + NADH + Glycerate  (cytosol)
   Genes: NC_004567.2_47266_48648

7. 4-Aminobutyraldehyde:NAD+ oxidoreductase, EC 1.2.1.3, 1.1.1.70
   H2O + NADP + 4-Aminobutanal -> 2 H+ + NADPH + GABA  (cytosol)
   Genes: NC_004567.2_47266_48648

8. Retinol:NAD+ oxidoreductase, EC 1.1.1.1
   NAD + Retinol <-> H+ + NADH + Retinal  (cytosol)
   Genes: NC_004567.2_3285168_3282628 or NC_004567.2_1520460_1521263

9. Tryptamine:oxygen oxidoreductase(deaminating)(flavin-containing), EC 1.4.3.21, 1.4.3.4, 1.4.3.9
   H2O + O2 + Tryptamine -> H2O2 + NH3 + Indoleacetaldehyde  (cytosol)
   Genes: NC_004567.2_1073188_1074273 or NC_004567.2_1108619_1109722

10. Indole-3-acetaldehyde:NAD+ oxidoreductase, EC 1.2.1.3, 1.1.1.70
   H2O + NAD + Indoleacetaldehyde <-> 2 H+ + NADH + Indoleacetate  (cytosol)
   Genes: NC_004567.2_47266_48648

11. Propane-1,3-diol:NAD+ 1-oxidoreductase, EC 1.1.1.1
   H+ + NADH + Propanal <-> NAD + Optal  (cytosol)
   Genes: NC_004567.2_3285168_3282628 or NC_004567.2_2712741_2713901

12. Tyramine:oxygen oxidoreductase(deaminating)(flavin-containing), EC 1.4.3.21, 1.4.3.4, 1.4.3.9
   H2O + O2 + Tyramine -> H2O2 + NH3 + 4-Hydroxyphenylacetaldehyde  (cytosol)
   Genes: NC_004567.2_1073188_1074273 or NC_004567.2_1108619_1109722

13. 4-Hydroxyphenylethanol:NAD+ oxidoreductase, EC 1.1.1.1
   NAD + Tyrosol <-> H+ + NADH + 4-Hydroxyphenylacetaldehyde  (cytosol)
   Genes: NC_004567.2_3285168_3282628 or NC_004567.2_2716261_2715167

14. Aminoacetone:oxygen oxidoreductase(deaminating)(flavin-containing), EC 1.4.3.21, 1.4.3.4, 1.4.3.9
   H2O + O2 + Aminoacetone -> H2O2 + NH3 + 2-Oxopropanal  (cytosol)
   Genes: NC_004567.2_1073188_1074273 or NC_004567.2_1108619_1109722

15. 4-[(1R)-2-Amino-1-hydroxyethyl]-1,2-benzenediol:oxygen oxidoreductase(deaminating)(flavin-containing), EC 1.4.3.21, 1.4.3.4, 1.4.3.9
   H2O + O2 + Arterenol -> H2O2 + NH3 + 3,4-Dihydroxymandelaldehyde  (cytosol)
   Genes: NC_004567.2_1073188_1074273 or NC_004567.2_1108619_1109722

16. 3,4-Dihydroxyphenylethyleneglycol:NAD+ oxidoreductase, EC 1.1.1.1
   NAD + 3,4-Dihydroxyphenylethyleneglycol <-> H+ + NADH + 3,4-Dihydroxymandelaldehyde  (cytosol)
   Genes: NC_004567.2_3285168_3282628

17. 3,4-Dihydroxymandelaldehyde:NAD+ oxidoreductase, EC 1.2.1.3, 1.1.1.70
   H2O + NAD + 3,4-Dihydroxymandelaldehyde <-> 2 H+ + NADH + Dihydroxymandelic acid  (cytosol)
   Genes: NC_004567.2_47266_48648 or NC_004567.2_2751340_2752707

18. 4-aminobutanal:NAD+ 1-oxidoreductase, EC 1.2.1.3, 1.1.1.70
   H2O + NAD + 4-Aminobutanal -> 2 H+ + NADH + GABA  (cytosol)
   Genes: NC_004567.2_47266_48648 or NC_004567.2_2751334_2752689

19. Phenylethylalcohol:NAD+ oxidoreductase, EC 1.1.1.1
   NAD + 2-phenylethanol <-> H+ + NADH + alpha-Tolualdehyde  (cytosol)
   Genes: NC_004567.2_3285168_3282628 or NC_004567.2_2716261_2715167

20. Phenethylamine:oxygen oxidoreductase (deaminating), EC 1.4.3.21, 1.4.3.4, 1.4.3.9
   H2O + O2 + Phenethylamine -> H2O2 + NH3 + alpha-Tolualdehyde  (cytosol)
   Genes: NC_004567.2_1073188_1074273 or NC_004567.2_1108619_1109722

21. 5-Hydroxytryptamine:oxygen oxidoreductase(deaminating)(flavin-containing), EC 1.4.3.21, 1.4.3.4, 1.4.3.9
   H2O + O2 + Serotonin -> H2O2 + NH3 + 5-Hydroxyindoleacetaldehyde  (cytosol)
   Genes: NC_004567.2_1073188_1074273 or NC_004567.2_1108619_1109722

22. 5-Hydroxyindoleacetaldehyde:NAD+ oxidoreductase, EC 1.2.1.3, 1.1.1.70
   H2O + NAD + 5-Hydroxyindoleacetaldehyde <-> 2 H+ + NADH + 5-Hydroxyindoleacetate  (cytosol)
   Genes: NC_004567.2_47266_48648

23. 4-[(1R)-1-Hydroxy-2-(methylamino)ethyl]-1,2-benzenediol:oxygen oxidoreductase(deaminating)(flavin-containing), EC 1.4.3.21, 1.4.3.4, 1.4.3.9
   H2O + O2 + L-Adrenaline -> H2O2 + Methanamine + 3,4-Dihydroxymandelaldehyde  (cytosol)
   Genes: NC_004567.2_1073188_1074273 or NC_004567.2_1108619_1109722

24. 2-Propyn-1-al:NAD+ oxidoreductase, EC 1.2.1.3, 1.1.1.70
   H2O + NAD + 2-Propyn-1-al <-> 2 H+ + NADH + Propynoate  (cytosol)
   Genes: NC_004567.2_47266_48648

25. D-Glucuronolactone:NAD+ oxidoreductase, EC 1.2.1.3, 1.1.1.70
   2 H2O + NAD + Glucurone -> 3 H+ + NADH + D-Glucarate  (cytosol)
   Genes: NC_004567.2_47266_48648

26. 4-Trimethylammoniobutanal:NAD+ 1-oxidoreductase, EC 1.2.1.3, 1.1.1.70
   H2O + NAD + 4-Trimethylammoniobutanal <-> 2 H+ + NADH + gamma-butyrobetaine  (cytosol)
   Genes: NC_004567.2_47266_48648 or NC_004567.2_2751340_2752707

27. (S)-Methylmalonate semialdehyde:NAD+ oxidoreductase, EC 1.2.1.3, 1.1.1.70
   H2O + NAD + 3-Oxo-2-methylpropanoate <-> 2 H+ + NADH + Methylmalonate  (cytosol)
   Genes: NC_004567.2_47266_48648

28. N-Acetylputrescine:oxygen oxidoreductase(deaminating)(flavin-containing), EC 1.4.3.21, 1.4.3.4, 1.4.3.9
   H2O + O2 + N-Acetylputrescine -> H2O2 + NH3 + N4-Acetylaminobutanal  (cytosol)
   Genes: NC_004567.2_1073188_1074273 or NC_004567.2_1108619_1109722

29. N4-Acetylaminobutanal:NAD+ oxidoreductase, EC 1.2.1.3, 1.1.1.70
   H2O + NAD + N4-Acetylaminobutanal <-> 2 H+ + NADH + 4-Acetamidobutanoate  (cytosol)
   Genes: NC_004567.2_47266_48648

30. Imidazole acetaldehyde:NAD+ oxidoreductase, EC 1.2.1.3, 1.1.1.70
   H2O + NAD + Imidazole acetaldehyde <-> 2 H+ + NADH + 4-Imidazoleacetate  (cytosol)
   Genes: NC_004567.2_47266_48648

31. 4-(2-Aminoethyl)-1,2-benzenediol:oxygen oxidoreductase(deaminating)(flavin-containing), EC 1.4.3.21, 1.4.3.4, 1.4.3.9
   H2O + O2 + Dopamine -> H2O2 + NH3 + Protocatechuatealdehyde  (cytosol)
   Genes: NC_004567.2_1073188_1074273 or NC_004567.2_1108619_1109722

32. 3,4-Dihydroxyphenylacetaldehyde:NAD+ oxidoreductase, EC 1.2.1.3, 1.1.1.70
   H2O + NAD + Protocatechuatealdehyde <-> 2 H+ + NADH + Homoprotocatechuate  (cytosol)
   Genes: NC_004567.2_47266_48648

33. N-Methylhistamine:oxygen oxidoreductase (deaminating) (copper-containing), EC 1.4.3.21, 1.4.3.4, 1.4.3.9
   H2O + O2 + 3-Methylhistamine -> H2O2 + NH3 + Methylimidazoleacetaldehyde  (cytosol)
   Genes: NC_004567.2_1073188_1074273 or NC_004567.2_1108619_1109722

34. rxn03282, EC 1.1.1.1
   NAD + 5beta-Cholestane-3alpha,7alpha,26-triol <-> H+ + NADH + 3alpha,7alpha-Dihydroxy-5beta-cholestan-26-al  (cytosol)
   Genes: NC_004567.2_3285168_3282628

35. 3alpha,7alpha-Dihydroxy-5beta-cholestan-26-al:NAD+ oxidoreductase, EC 1.2.1.3, 1.1.1.70
   H2O + NAD + 3alpha,7alpha-Dihydroxy-5beta-cholestan-26-al <-> 2 H+ + NADH + 3alpha,7alpha-Dihydroxy-5beta-cholestanate  (cytosol)
   Genes: NC_004567.2_47266_48648

36. 3-Methoxytyramine:oxygen oxidoreductase (deaminating) (copper-containing), EC 1.4.3.21, 1.4.3.4, 1.4.3.9
   H2O + O2 + 3-Methoxytyramine -> H2O2 + NH3 + 3-Methoxy-4-hydroxyphenylacetaldehyde  (cytosol)
   Genes: NC_004567.2_1073188_1074273 or NC_004567.2_1108619_1109722

37. L-Normetanephrine:oxygen oxidoreductase (deaminating) (copper-containing), EC 1.4.3.21, 1.4.3.4, 1.4.3.9
   H2O + O2 + L-Normetanephrine -> H2O2 + NH3 + 3-Methoxy-4-hydroxyphenylglycolaldehyde  (cytosol)
   Genes: NC_004567.2_1073188_1074273 or NC_004567.2_1108619_1109722

38. 3-Methoxy-4-hydroxyphenylglycolaldehyde:NAD+ oxidoreductase, EC 1.2.1.3, 1.1.1.70
   H2O + NAD + 3-Methoxy-4-hydroxyphenylglycolaldehyde <-> 2 H+ + NADH + Vanillylmandelic acid  (cytosol)
   Genes: NC_004567.2_47266_48648 or NC_004567.2_2751340_2752707

39. L-Metanephrine:oxygen oxidoreductase (deaminating) (flavin-containing), EC 1.4.3.21, 1.4.3.4, 1.4.3.9
   H2O + O2 + L-Metanephrine -> H2O2 + Methanamine + 3-Methoxy-4-hydroxyphenylglycolaldehyde  (cytosol)
   Genes: NC_004567.2_1073188_1074273 or NC_004567.2_1108619_1109722

40. 3-Hydroxykynurenamine:oxygen oxidoreductase(deaminating)(flavin-containing), EC 1.4.3.21, 1.4.3.4, 1.4.3.9
   O2 + 3-Hydroxykynurenamine -> H2O2 + NH3 + Quinoline-4,8-diol  (cytosol)
   Genes: NC_004567.2_1073188_1074273 or NC_004567.2_1108619_1109722

41. 5-Hydroxykynurenamine:oxygen oxidoreductase(deaminating)(flavin-containing), EC 1.4.3.21, 1.4.3.4, 1.4.3.9
   O2 + 5-Hydroxykynurenamine -> H2O2 + NH3 + Quinoline-4,6-diol  (cytosol)
   Genes: NC_004567.2_1073188_1074273 or NC_004567.2_1108619_1109722

42. Chloroacetaldehyde:NAD+ oxidoreductase, EC 1.2.1.3, 1.1.1.70
   H2O + NAD + 2-Chloroethanal <-> 2 H+ + NADH + Chloroacetic acid  (cytosol)
   Genes: NC_004567.2_47266_48648

43. 3-Methylbutanol:NAD(P) oxidoreductase, EC 1.1.1.1
   NAD + Isoamyl alcohol <-> H+ + NADH + 3-Methylbutanal  (cytosol)
   Genes: NC_004567.2_3285168_3282628

44. Aldehyde:NAD+ oxidoreductase, EC 1.2.1.3, 1.1.1.70
   H2O + NAD + Perillaldehyde <-> 2 H+ + NADH + Perillic acid  (cytosol)
   Genes: NC_004567.2_47266_48648

45. 1-hydroxymethylnaphthalene:NAD+ oxidoreductase, EC 1.1.1.1
   NAD + 1-Naphthalenemethanol <-> H+ + NADH + 1-Naphthaldehyde  (cytosol)
   Genes: NC_004567.2_3285168_3282628

46. (2-naphthyl)methanol:NAD+ oxidoreductase, EC 1.1.1.1
   NAD + (2-Naphthyl)methanol <-> H+ + NADH + 2-Naphthaldehyde  (cytosol)
   Genes: NC_004567.2_3285168_3282628

47. Trichloroethanol:NAD+ oxidoreductase, EC 1.1.1.1
   H+ + NADH + Chloral hydrate -> H2O + NAD + Trichloroethanol  (cytosol)
   Genes: NC_004567.2_3285168_3282628

48. 1-octanal dehydrogenase (NAD+), EC 1.2.1.3, 1.1.1.70
   H2O + NAD + octanal <-> 2 H+ + NADH + octanoate  (cytosol)
   Genes: NC_004567.2_47266_48648

49. fatty aldehyde dehydrogenase, EC 1.2.1.3, 1.1.1.70
   H2O + NAD + 1-Octanal <-> 2 H+ + NADH + octanoate  (cytosol)
   Genes: NC_004567.2_47266_48648

50. alcophosphamide:NAD+ oxidoreductase, EC 1.1.1.1
   H+ + NADH + Aldophosphamide <-> NAD + Alcophosphamide  (cytosol)
   Genes: NC_004567.2_3285168_3282628

51. 2-phenyl-1,3-propanediol monocarbamate:NAD+ oxidoreductase, EC 1.1.1.1
   NAD + 2-Phenyl-1,3-propanediol monocarbamate <-> H+ + NADH + 3-Carbamoyl-2-phenylpropionaldehyde  (cytosol)
   Genes: NC_004567.2_3285168_3282628

52. 4-hydroxy-5-phenyltetrahydro-1,3-oxazin-2-one:NAD+ oxidoreductase, EC 1.1.1.1
   NAD + 4-Hydroxy-5-phenyltetrahydro-1,3-oxazin-2-one <-> H+ + NADH + 5-Phenyl-1,3-oxazinane-2,4-dione  (cytosol)
   Genes: NC_004567.2_3285168_3282628

53. didemethylcitalopram:oxygen oxidoreductase(deaminating)(flavin-containing), EC 1.4.3.21, 1.4.3.4, 1.4.3.9
   H2O + O2 + Didemethylcitalopram -> H2O2 + NH3 + Citalopram aldehyde  (cytosol)
   Genes: NC_004567.2_1073188_1074273 or NC_004567.2_1108619_1109722

54. Citalopram:oxygen oxidoreductase(deaminating)(flavin-containing), EC 1.4.3.21, 1.4.3.4, 1.4.3.9
   H2O + O2 + Citalopram -> H2O2 + Citalopram aldehyde + (CH3)2NH  (cytosol)
   Genes: NC_004567.2_1073188_1074273 or NC_004567.2_1108619_1109722

55. Demethylcitalopram:oxygen oxidoreductase(deaminating)(flavin-containing), EC 1.4.3.21, 1.4.3.4, 1.4.3.9
   H2O + O2 + Demethylcitalopram -> H2O2 + Methanamine + Citalopram aldehyde  (cytosol)
   Genes: NC_004567.2_1073188_1074273 or NC_004567.2_1108619_1109722

56. trans-3-Chloro-2-propene-1-ol:NAD+ oxidoreductase, EC 1.1.1.1
   NAD + trans-3-Chloro-2-propene-1-ol <-> H+ + NADH + 3-Chloroallyl aldehyde  (cytosol)
   Genes: NC_004567.2_3285168_3282628

57. cis-3-Chloro-2-propene-1-ol:NAD+ oxidoreductase, EC 1.1.1.1
   NAD + cis-3-Chloro-2-propene-1-ol <-> H+ + NADH + cis-3-Chloroallyl aldehyde  (cytosol)
   Genes: NC_004567.2_3285168_3282628

58. 3-Butyn-1-al:NAD+ oxidoreductase, EC 1.2.1.3, 1.1.1.70
   H2O + NAD + 3-Butyn-1-al <-> 2 H+ + NADH + 3-Butynoate  (cytosol)
   Genes: NC_004567.2_47266_48648